One subsystem of KBase model GCF_000092025.1, a genome-scale metabolic model of Agrobacterium fabrum str. C58: 7 reactions and 6 genes.
The model file names no subsystems; reactions are grouped by the subsystem or pathway that their identifiers have in BiGG, VMH, KEGG or MetaCyc, so a group may be only a fragment of its pathway.

reaction | equation | compartment | EC | gene rule | PMID
Undecaprenyl-diphosphate phosphohydrolase | H2O + Bactoprenyl diphosphate → Phosphate + 2 H+ + Undecaprenylphosphate | cytosol | 3.6.1.27 | ATU_RS04955 and ATU_RS01410 | -
UDPMurAc(oyl-L-Ala-D-gamma-Glu-L-Lys-D-Ala-D-Ala):undecaprenyl-phosphate phospho-N-acetylmuramoyl-pentapeptide-transferase | Undecaprenylphosphate + UDPMurAc(oyl-L-Ala-D-gamma-Glu-L-Lys-D-Ala-D-Ala) ⇌ UMP + MurAc(oyl-L-Ala-D-gamma-Glu-L-Lys-D-Ala-D-Ala)-diphospho- undecaprenol | cytosol | 2.7.8.13 | mraY | -
UDP-N-acetylmuramoyl-L-alanyl-gamma-D-glutamyl-meso-2,6-diaminopimeloyl-D-alanyl-D-alanine:undecaprenyl-phosphate phospho-N-acetylmuramoyl-pentapeptide-transferase | Undecaprenylphosphate + UDP-N-acetylmuramoyl-L-alanyl-D-glutamyl-6-carboxy-L-lysyl-D-alanyl- D-alanine ⇌ UMP + Undecaprenyl-diphospho-N-acetylmuramoyl-L-alanyl-D-glutamyl-meso-2-6-diaminopimeloyl-D-alanyl-D-alanine | cytosol | 2.7.8.13 | mraY | -
UDP-N-acetyl-D-glucosamine:undecaprenyl-diphospho-N-acetylmuramoyl-L-alanyl-gamma-D-glutamyl-meso-2,6-diaminopimeloyl-D-alanyl-D-alanine 4-beta-N-acetylglucosaminlytransferase | UDP-N-acetylglucosamine + Undecaprenyl-diphospho-N-acetylmuramoyl-L-alanyl-D-glutamyl-meso-2-6-diaminopimeloyl-D-alanyl-D-alanine ⇌ UDP + Undecaprenyl-diphospho-N-acetylmuramoyl--N-acetylglucosamine-L-ala-D-glu-meso-2-6-diaminopimeloyl-D-ala-D-ala | cytosol | 2.4.1.227 | murG | -
Undecaprenyl-diphospho-N-acetylmuramoyl-(N-acetylglucosamine)- | ATP + NH3 + Undecaprenyl-diphospho-N-acetylmuramoyl--N-acetylglucosamine-L-ala-D-glu-meso-2-6-diaminopimeloyl-D-ala-D-ala → ADP + Phosphate + H+ + Undecaprenyl-diphospho-N-acetylmuramoyl-(N-acetylglucosamine)-L-alanyl-D-glutaminyl-meso-2,6-diaminopimeloyl-D-alanyl-D-alanine | cytosol | 6.3.1.2 | glnA and glnT | -
UDP-N-acetyl-D-glucosamine:N-acetyl-alpha-D-muramyl(oyl-L-Ala-gamma-D-Glu-L-Lys-D-Ala-D-Ala)-diphosphoundecaprenol 4-beta-N-acetylglucosaminlytransferase | UDP-N-acetylglucosamine + MurAc(oyl-L-Ala-D-gamma-Glu-L-Lys-D-Ala-D-Ala)-diphospho- undecaprenol ⇌ UDP + Undecaprenyl-diphospho-N-acetylmuramoyl-(N-acetylglucosamine)-L-alanyl-gamma-D-glutamyl-L-lysyl-D-alanyl-D-alanine | cytosol | 2.4.1.227 | murG | -
Undecaprenyl-diphospho-N-acetylmuramoyl-(N-acetylglucosamine)-L-alanyl-gamma-D-glutamyl-L-lysyl-D-alanyl-D-alanine:ammonia ligase (ADP-forming) | ATP + NH3 + Undecaprenyl-diphospho-N-acetylmuramoyl-(N-acetylglucosamine)-L-alanyl-gamma-D-glutamyl-L-lysyl-D-alanyl-D-alanine → ADP + Phosphate + H+ + Undecaprenyl-diphospho-N-acetylmuramoyl-(N-acetylglucosamine)-L-alanyl-D-isoglutaminyl-L-lysyl-D-alanyl-D-alanine | cytosol | 6.3.5.- | glnA and glnT | -

Subsystem: Peptidoglycan biosynthesis